One subsystem of 177416.18 (emmamglass/PATHGENN), a genome-scale metabolic model of Francisella tularensis subsp. tularensis SCHU S4: 4 reactions and 3 genes.
The model file names no subsystems; reactions are grouped by the subsystem or pathway that their identifiers have in BiGG, VMH, KEGG or MetaCyc, so a group may be only a fragment of its pathway.
The model names genes by KEGG entries, such as mtun:MTUNDRAET4_3160. These are probably homologs, not this organism's own genes.

reaction | equation | compartment | EC | gene rule | PMID
Glycochenodeoxycholate amidohydrolase | Glycochenodeoxycholate + H2O <-> Glycine + Chenodiol | cytosol | 3.5.1.24 | mtun:MTUNDRAET4_3160 or nsa:Nitsa_1273 or bvs:BARVI_00680 | -
Glycocholate amidohydrolase | Glycocholate + H2O <-> Cholate + Glycine | cytosol | 3.5.1.24 | mtun:MTUNDRAET4_3160 or nsa:Nitsa_1273 or bvs:BARVI_00680 | -
Taurocholate amidohydrolase | Taurocholate + H2O <-> Taurine + Cholate | cytosol | 3.5.1.24 | mtun:MTUNDRAET4_3160 or nsa:Nitsa_1273 or bvs:BARVI_00680 | -
chenodeoxycholoyltaurine amidohydrolase | Taurochenodeoxycholate + H2O <-> Taurine + Chenodiol | cytosol | 3.5.1.24, 3.5.1.74 | mtun:MTUNDRAET4_3160 or nsa:Nitsa_1273 or bvs:BARVI_00680 | -

Genes: mtun:MTUNDRAET4_3160, nsa:Nitsa_1273, bvs:BARVI_00680

Subsystem: Primary bile acid biosynthesis